53346.53 (emmamglass/PATHGENN): Streptomycin biosynthesis
Organism: Enterococcus mundtii
7 reactions and 15 genes.
The model file names no subsystems; reactions are grouped by the subsystem or pathway that their identifiers have in BiGG, VMH, KEGG or MetaCyc, so a group may be only a fragment of its pathway.
The model names genes by KEGG entries, such as emu:EMQU_0893. These are probably homologs, not this organism's own genes.

1. Dttp:Alpha-D-Glucose-1-Phosphate Thymidylyltransferase, EC 2.7.7.24
   Glucose-1-phosphate + TTP <-> dTDPglucose + PPi  (cytosol)
   Genes: emu:EMQU_0893

2. Dtdp-Glucose 4,6-Dehydratase, EC 4.2.1.46
   dTDPglucose -> H2O + dTDP-4-oxo-6-deoxy-D-glucose  (cytosol)
   Genes: emu:EMQU_0895

3. dTDP-4-dehydro-6-deoxy-D-glucose 3,5-epimerase, EC 5.1.3.13
   dTDP-4-oxo-6-deoxy-D-glucose <-> dTDP-4-oxo-L-rhamnose  (cytosol)
   Genes: emu:EMQU_0894

4. Dtdp-4-Dehydrorhamnose Reductase, EC 1.1.1.133
   NADPH + H+ + dTDP-4-oxo-L-rhamnose <-> dTDP-rhamnose + NADP  (cytosol)
   Genes: emu:EMQU_0897

5. Hexokinase, EC 2.7.1.1, 2.7.1.2
   D-Glucose + ATP <-> ADP + H+ + D-glucose-6-phosphate  (cytosol)
   Genes: lim:L103DPR2_00083 or cfu:CFU_1446 or vir:X953_16680 or ljo:LJ_0195 or emu:EMQU_1727 or rgu:A4W93_04245 or ptx:ABW99_20025 or myl:C3E77_01360

6. Myo-Inositol-1(Or 4)-Monophosphatase, EC 3.1.3.25
   Inositol 3-phosphate + H2O -> Phosphate + L-Inositol  (cytosol)
   Genes: emu:EMQU_1184 or eat:EAT1b_2794

7. myo-Inositol:NAD+ 2-oxidoreductase, EC 1.1.1.18
   NAD + L-Inositol <-> 2-Inosose + NADH + H+  (cytosol)
   Genes: gmc:GY4MC1_2181